AGORA2 Enterococcus faecalis B2211: Arginine and proline metabolism
Organism: Enterococcus faecalis B2211
14 reactions and 17 genes.

reaction | equation | compartment | EC | gene rule | PMID
5-deoxyadenosine nuclosidase | 5-Deoxyadenosine + Water => 5-deoxyribose + Adenine | cytosol | - | - | -
Adenosylmethionine Decarboxylase | S-Adenosyl-L-methionine + proton => S-Adenosylmethioninamine + Carbon dioxide | cytosol | 4.1.1.50 | - | -
Agmantine deiminase | agmatinium(2+) + Water => N-Carbamoylputrescine + Ammonium | cytosol | 3.5.3.12 | SOC_RS06830 | -
Arginine deiminase | L-arginine + Water => L-citrulline + Ammonium | cytosol | 3.5.3.6 | SOC_RS04675 | -
Carbamate kinase | ATP + Carbon dioxide + Ammonium <=> ADP + Carbamoyl phosphate + 2 proton | cytosol | 2.7.2.2 | SOC_RS15295 or SOC_RS20025 or SOC_RS06835 | -
L-Erythro-4-Hydroxyglutamate:2-Oxoglutarate Aminotransferase | 2-Oxoglutarate + erythro-4-hydroxy-L-glutamate(1-) => 4-hydroxy-2-oxoglutarate(2-) + L-glutamate | cytosol | 2.6.1.1 | SOC_RS04740 or SOC_RS14510 or SOC_RS07545 | -
2-dehydro-3-deoxy-phosphogluconate aldolase | 4-hydroxy-2-oxoglutarate(2-) <=> glyoxylate + Pyruvate | cytosol | 4.1.2.14 | (SOC_RS14245 or SOC_RS20200 or SOC_RS18365) and (SOC_RS18365 or SOC_RS14245 or SOC_RS20200) | -
glutamate 5-kinase | ATP + L-glutamate => ADP + L-Glutamate 5-phosphate | cytosol | 2.7.2.11 | 1157385.3.80.peg | -
Glutamate-5-semialdehyde dehydrogenase, reversible | L-Glutamate 5-phosphate + proton + Nicotinamide adenine dinucleotide phosphate - reduced <=> L-Glutamate 5-semialdehyde + Nicotinamide adenine dinucleotide phosphate + hydrogenphosphate | cytosol | 1.2.1.41 | 1157385.3.79.peg | -
ornithine transacetylase | N(2)-acetyl-L-ornithine + L-glutamate <=> N-acetyl-L-glutamate(2-) + Ornithine | cytosol | 2.3.1.35 | 1157385.3.2455_17.peg | -
ornithine transaminase | 2-Oxoglutarate + Ornithine => L-Glutamate 5-semialdehyde + L-glutamate | cytosol | 2.6.1.13 | - | -
methylthioadenosine nucleosidase | 5-Methylthioadenosine + Water => 5-Methylthio-D-ribose + Adenine | cytosol | 3.2.2.16 | SOC_RS15845 and SOC_RS15845 | -
L-ProlineNADP+ 5-oxidoreductase | Nicotinamide adenine dinucleotide phosphate + L-proline <=> 1-Pyrroline-5-carboxylate + 2 proton + Nicotinamide adenine dinucleotide phosphate - reduced | cytosol | 1.5.1.2 | SOC_RS14740 or SOC_RS07885 | -
L-ProlineNAD+ 5-Oxidoreductase | Nicotinamide adenine dinucleotide + L-proline => 1-Pyrroline-5-carboxylate + 2 proton + Nicotinamide adenine dinucleotide - reduced | cytosol | 1.5.1.2, 1.5.99.8 | SOC_RS07885 or SOC_RS14740 | -

Genes: SOC_RS06830, SOC_RS04675, SOC_RS15295, SOC_RS20025, SOC_RS06835, SOC_RS14245, SOC_RS20200, SOC_RS18365, SOC_RS04740, SOC_RS14510, SOC_RS07545, 1157385.3.79.peg, 1157385.3.80.peg, SOC_RS15845, 1157385.3.2455_17.peg, SOC_RS14740, SOC_RS07885